One subsystem of Multi-compartment Sulcia-Clastoptera model (na423/symbiosis_Warburg), a genome-scale metabolic model of an organism or community that the file does not name: 131 reactions.

1. SUL_O2tex
   O2 [clastoptera] ⇌ O2 [sulcia]

2. SUL_NH4tex
   Ammonium [clastoptera] ⇌ Ammonium [sulcia]

3. SUL_H2Otex
   H2O [sulcia] ⇌ H2O [clastoptera]

4. SUL_CO2tex
   CO2 [sulcia] ⇌ CO2 [clastoptera]

5. SUL_FE2tex
   Fe2+ [sulcia] ⇌ Fe2+ [clastoptera]

6. CLA_FE2tex
   Fe2+ [extracellular] ⇌ Fe2+ [clastoptera]

7. SUL_Pitex
   Phosphate [sulcia] ⇌ Phosphate [clastoptera]

8. SUL_UP_Q8
   Ubiquinone-8 [clastoptera] → Ubiquinone-8 [sulcia]

9. SUL_UP_FOCYTC
   Ferrocytochrome c [clastoptera] → Ferrocytochrome c [sulcia]

10. SUL_UP_2FE1S
   [2Fe-1S] desulfurated iron-sulfur cluster [clastoptera] → [2Fe-1S] desulfurated iron-sulfur cluster [sulcia]

11. SUL_UP_SUFSE
   SufSE sulfur acceptor complex [clastoptera] → SufSE sulfur acceptor complex [sulcia]

12. SUL_UP_4FE4S
   [4Fe-4S] iron-sulfur cluster [clastoptera] → [4Fe-4S] iron-sulfur cluster [sulcia]

13. SUL_UP_FDXO
   ferredoxin (oxidized form 4:2) [clastoptera] → ferredoxin (oxidized form 4:2) [sulcia]

14. SUL UP ALA-L
   L-Alanine [clastoptera] → L-Alanine [sulcia]

15. SUL UP ASN-L
   L-Asparagine [clastoptera] → L-Asparagine [sulcia]

16. SUL UP ASP-L
   L-Aspartate [clastoptera] → L-Aspartate [sulcia]

17. SUL UP CYS-L
   L-Cysteine [clastoptera] → L-Cysteine [sulcia]

18. SUL UP GLU-L
   L-Glutamate [clastoptera] → L-Glutamate [sulcia]

19. SUL UP GLN-L
   L-Glutamine [clastoptera] → L-Glutamine [sulcia]

20. SUL_UP_GLY
   Glycine [clastoptera] → Glycine [sulcia]

21. SUL UP PRO-L
   L-Proline [clastoptera] → L-Proline [sulcia]

22. SUL UP SER-L
   L-Serine [clastoptera] → L-Serine [sulcia]

23. SUL UP TYR-L
   L-Tyrosine [clastoptera] → L-Tyrosine [sulcia]

24. SUL_UP_AMET
   S-Adenosyl-L-methionine [clastoptera] → S-Adenosyl-L-methionine [sulcia]

25. SUL_UP_2OBUT
   2-Oxobutanoate [clastoptera] → 2-Oxobutanoate [sulcia]

26. SUL_UP_DATP
   dATP [clastoptera] → dATP [sulcia]

27. SUL_UP_DCTP
   dCTP [clastoptera] → dCTP [sulcia]

28. SUL_UP_DGTP
   dGTP [clastoptera] → dGTP [sulcia]

29. SUL_UP_DTTP
   dTTP [clastoptera] → dTTP [sulcia]

30. SUL_UP_CTP
   CTP [clastoptera] → CTP [sulcia]

31. SUL_UP_GTP
   GTP [clastoptera] → GTP [sulcia]

32. SUL_UP_UTP
   UTP [clastoptera] → UTP [sulcia]

33. SUL_UP_ADP
   ADP [clastoptera] → ADP [sulcia]

34. SUL_UP_F6P
   D-Fructose 6-phosphate [clastoptera] → D-Fructose 6-phosphate [sulcia]

35. SUL_UP_OAA
   Oxaloacetate [clastoptera] → Oxaloacetate [sulcia]

36. SUL_UP_PEP
   Phosphoenolpyruvate [clastoptera] → Phosphoenolpyruvate [sulcia]

37. SUL UP MAL-L
   L-Malate [clastoptera] → L-Malate [sulcia]

38. SUL_UP_HCO3
   Bicarbonate [clastoptera] → Bicarbonate [sulcia]

39. SUL_UP_OCACP
   Octanoyl-ACP (n-C8:0ACP) [clastoptera] → Octanoyl-ACP (n-C8:0ACP) [sulcia]

40. SUL_UP_FADH2
   FADH2 [clastoptera] → FADH2 [sulcia]

41. SUL_UP_NAD
   NAD+ [clastoptera] → NAD+ [sulcia]

42. SUL_UP_NADP
   NADP+ [clastoptera] → NADP+ [sulcia]

43. SUL_UP_COA
   CoA [clastoptera] → CoA [sulcia]

44. SUL EF ARG-L
   L-Arginine [sulcia] → L-Arginine [clastoptera]

45. CLA EF ARG-L
   L-Arginine [clastoptera] → L-Arginine [extracellular]

46. SUL EF ILE-L
   L-Isoleucine [sulcia] → L-Isoleucine [clastoptera]

47. CLA EF ILE-L
   L-Isoleucine [clastoptera] → L-Isoleucine [extracellular]

48. SUL EF LEU-L
   L-Leucine [sulcia] → L-Leucine [clastoptera]

49. CLA EF LEU-L
   L-Leucine [clastoptera] → L-Leucine [extracellular]

50. SUL EF LYS-L
   L-Lysine [sulcia] → L-Lysine [clastoptera]

51. CLA EF LYS-L
   L-Lysine [clastoptera] → L-Lysine [extracellular]

52. SUL EF PHE-L
   L-Phenylalanine [sulcia] → L-Phenylalanine [clastoptera]

53. CLA EF PHE-L
   L-Phenylalanine [clastoptera] → L-Phenylalanine [extracellular]

54. SUL EF THR-L
   L-Threonine [sulcia] → L-Threonine [clastoptera]

55. CLA EF THR-L
   L-Threonine [clastoptera] → L-Threonine [extracellular]

56. SUL EF VAL-L
   L-Valine [sulcia] → L-Valine [clastoptera]

57. CLA EF VAL-L
   L-Valine [clastoptera] → L-Valine [extracellular]

58. SUL_EF_SKM
   Shikimate [sulcia] → Shikimate [clastoptera]

59. SUL EF HOM-L
   L-Homoserine [sulcia] → L-Homoserine [clastoptera]

60. SUL_EF_R5P
   alpha-D-Ribose 5-phosphate [sulcia] → alpha-D-Ribose 5-phosphate [clastoptera]

61. SUL_EF_PRPP
   5-Phospho-alpha-D-ribose 1-diphosphate [sulcia] → 5-Phospho-alpha-D-ribose 1-diphosphate [clastoptera]

62. SUL_EF_SUCC
   Succinate [sulcia] → Succinate [clastoptera]

63. SUL EF XU5P-D
   D-Xylulose 5-phosphate [sulcia] → D-Xylulose 5-phosphate [clastoptera]

64. SUL_EF_FUM
   Fumarate [sulcia] → Fumarate [clastoptera]

65. SUL_EF_13DPG
   3-Phospho-D-glyceroyl phosphate [sulcia] → 3-Phospho-D-glyceroyl phosphate [clastoptera]

66. SUL_EF_DHAP
   Dihydroxyacetone phosphate [sulcia] → Dihydroxyacetone phosphate [clastoptera]

67. SUL_EF_AC
   Acetate [sulcia] → Acetate [clastoptera]

68. CLA_EF_AC
   Acetate [clastoptera] → Acetate [extracellular]

69. SUL EF PANT-R
   (R)-Pantoate [sulcia] → (R)-Pantoate [clastoptera]

70. SUL_EF_FAD
   FAD [sulcia] → FAD [clastoptera]

71. SUL_EF_AMP
   AMP [sulcia] → AMP [clastoptera]

72. SUL EF DAD-5
   5'-Deoxyadenosine [sulcia] → 5'-Deoxyadenosine [clastoptera]

73. CLA EF DAD-5
   5'-Deoxyadenosine [clastoptera] → 5'-Deoxyadenosine [extracellular]

74. SUL_EF_PPI
   Diphosphate [sulcia] → Diphosphate [clastoptera]

75. SUL_EF_SUCCOA
   Succinyl-CoA [sulcia] → Succinyl-CoA [clastoptera]

76. SUL_EF_LIPOPB
   lipoate (protein bound) [sulcia] → lipoate (protein bound) [clastoptera]

77. CLA_LIPOPBtr
   lipoate (protein bound) [clastoptera] ⇌ lipoate (protein bound) [extracellular]

78. SUL_EF_SUFSESH
   SufSE with bound sulfur [sulcia] → SufSE with bound sulfur [clastoptera]

79. SUL_EF_FDXRD
   ferredoxin (reduced form 4:2) [sulcia] → ferredoxin (reduced form 4:2) [clastoptera]

80. SUL_EF_Q8H2
   Ubiquinol-8 [sulcia] → Ubiquinol-8 [clastoptera]

81. SUL_EF_FICYTC
   Ferricytochrome c [sulcia] → Ferricytochrome c [clastoptera]

82. CLA_FICYTCtr
   Ferricytochrome c [clastoptera] ⇌ Ferricytochrome c [extracellular]

83. CLA_OCACPtr
   Octanoyl-ACP (n-C8:0ACP) [clastoptera] ⇌ Octanoyl-ACP (n-C8:0ACP) [extracellular]

84. CLA_Q8tr
   Ubiquinone-8 [clastoptera] ⇌ Ubiquinone-8 [extracellular]

85. CLA_Q8H2tr
   Ubiquinol-8 [clastoptera] ⇌ Ubiquinol-8 [extracellular]

86. CLA_FOCYTCtr
   Ferrocytochrome c [clastoptera] ⇌ Ferrocytochrome c [extracellular]

87. CLA_GTHOXtr
   Oxidized glutathione [clastoptera] ⇌ Oxidized glutathione [extracellular]

88. CLA_DHBPTtr
   6,7-Dihydrobiopterin [clastoptera] ⇌ 6,7-Dihydrobiopterin [extracellular]

89. CLA_CO2ex
   CO2 [clastoptera] ⇌ CO2 [extracellular]

90. CLA_Pitex
   Phosphate [extracellular] ⇌ Phosphate [clastoptera]

91. CLA_H2Otex
   H2O [extracellular] ⇌ H2O [clastoptera]

92. CLA_O2tex
   O2 [extracellular] ⇌ O2 [clastoptera]

93. CLA_UP_NH4
   Ammonium [extracellular] → Ammonium [clastoptera]

94. CLA_UP_SO4
   Sulfate [extracellular] → Sulfate [clastoptera]

95. CLA UP CYST-L
   L-Cystathionine [extracellular] → L-Cystathionine [clastoptera]

96. CLA UP HIS-L
   L-Histidine [extracellular] → L-Histidine [clastoptera]

97. SUL UP HIS-L
   L-Histidine [clastoptera] → L-Histidine [sulcia]

98. CLA UP MET-L
   L-Methionine [extracellular] → L-Methionine [clastoptera]

99. SUL UP MET-L
   L-Methionine [clastoptera] → L-Methionine [sulcia]

100. CLA UP TRP-L
   L-Tryptophan [extracellular] → L-Tryptophan [clastoptera]

101. SUL UP TRP-L
   L-Tryptophan [clastoptera] → L-Tryptophan [sulcia]

102. CLA_GLC-Dex
   D-Glucose [extracellular] ⇌ D-Glucose [clastoptera]

103. CLA_UP_NICRNT
   Nicotinate D-ribonucleotide [extracellular] → Nicotinate D-ribonucleotide [clastoptera]

104. CLA_UP_RIBFLV
   Riboflavin [extracellular] → Riboflavin [clastoptera]

105. CLA_UP_PYDX5P
   Pyridoxal 5'-phosphate [extracellular] → Pyridoxal 5'-phosphate [clastoptera]

106. CLA_UP_DB4P
   3,4-dihydroxy-2-butanone 4-phosphate [extracellular] → 3,4-dihydroxy-2-butanone 4-phosphate [clastoptera]

107. CLA_UP_THMPP
   Thiamine diphosphate [extracellular] → Thiamine diphosphate [clastoptera]

108. SUL_UP_THMPP
   Thiamine diphosphate [clastoptera] → Thiamine diphosphate [sulcia]

109. CLA_UP_BTN
   Biotin [extracellular] → Biotin [clastoptera]

110. CLA_UP_2DHP
   2-Dehydropantoate [extracellular] → 2-Dehydropantoate [clastoptera]

111. SUL_UP_2DHP
   2-Dehydropantoate [clastoptera] → 2-Dehydropantoate [sulcia]

112. CLA_UP_DHPT
   Dihydropteroate [extracellular] → Dihydropteroate [clastoptera]

113. CLA_EF_PPPI
   Inorganic triphosphate [clastoptera] → Inorganic triphosphate [extracellular]

114. CLA_EF_5DRIB
   5'-deoxyribose [clastoptera] → 5'-deoxyribose [extracellular]

115. CLA_LAC-Lex
   L-Lactate [clastoptera] ⇌ L-Lactate [extracellular]

116. CLA_PYRex
   Pyruvate [clastoptera] ⇌ Pyruvate [extracellular]

117. CLA_EF_FOR
   Formate [clastoptera] → Formate [extracellular]

118. CLA_EF_GCALD
   Glycolaldehyde [clastoptera] → Glycolaldehyde [extracellular]

119. CLA_EF_AMOB
   S-Adenosyl-4-methylthio-2-oxobutanoate [clastoptera] → S-Adenosyl-4-methylthio-2-oxobutanoate [extracellular]

120. CLA_EF_MEOH
   Methanol [clastoptera] → Methanol [extracellular]

121. CLA_EF_5MTR
   5-Methylthio-D-ribose [clastoptera] → 5-Methylthio-D-ribose [extracellular]

122. CLA EF ALA-L
   L-Alanine [clastoptera] → L-Alanine [extracellular]

123. CLA EF ASN-L
   L-Asparagine [clastoptera] → L-Asparagine [extracellular]

124. CLA EF ASP-L
   L-Aspartate [clastoptera] → L-Aspartate [extracellular]

125. CLA EF CYS-L
   L-Cysteine [clastoptera] → L-Cysteine [extracellular]

126. CLA_GLU-Lex
   L-Glutamate [clastoptera] → L-Glutamate [extracellular]

127. CLA EF GLN-L
   L-Glutamine [clastoptera] → L-Glutamine [extracellular]

128. CLA_EF_GLY
   Glycine [clastoptera] → Glycine [extracellular]

129. CLA EF PRO-L
   L-Proline [clastoptera] → L-Proline [extracellular]

130. CLA EF SER-L
   L-Serine [clastoptera] → L-Serine [extracellular]

131. CLA EF TYR-L
   L-Tyrosine [clastoptera] → L-Tyrosine [extracellular]

Subsystem: Transport